OptFlux repository model iMM904: Nucleotide Salvage Pathway
Organism: Saccharomyces cerevisiae S288C
83 reactions and 30 genes.

reaction | equation | compartment | EC | gene rule | PMID
adenylate kinase | AMP + ATP <=> 2 ADP | cytosol | 2.7.4.3 | ADK1 [YDR226W] | -
adenylate kinase mitochondrial | AMP + ATP <=> 2 ADP | mitochondria | 2.7.4.3 | ADK2 [YER170W] | -
adentylate kinase GTP | AMP + GTP <=> ADP + GDP | cytosol | 2.7.4.10, 2.7.4.4 | ADK1 [YDR226W] | -
adentylate kinase GTP | AMP + GTP <=> ADP + GDP | mitochondria | 2.7.4.10, 2.7.4.4 | ADK2 [YER170W] | -
adentylate kinase ITP mitochondrial | AMP + ITP <=> ADP + IDP | mitochondria | 2.7.4.3 | ADK2 [YER170W] | -
AMP nucleosidase | AMP + H2O => Adenine + alpha D Ribose 5 phosphate | cytosol | 3.2.2.4 | AMD1 [YML035C] or YBR284W or YJL070C | -
adenine deaminase | Adenine + H + H2O => Hypoxanthine + Ammonium | cytosol | 3.5.4.2 | AAH1 [YNL141W] | -
hypoxanthine phosphoribosyltransferase Hypoxanthine | Hypoxanthine + 5 Phospho alpha D ribose 1 diphosphate => IMP + Diphosphate | cytosol | 2.4.2.8 | HPT1 [YDR399W] | -
5 nucleotidase IMP | H2O + IMP => Inosine + Phosphate | cytosol | 3.1.3.5 | ISN1 [YOR155C] | -
insosine kinase | ATP + Inosine => ADP + H + IMP | cytosol | 2.7.1.73 | - | -
purine nucleoside phosphorylase Inosine | Inosine + Phosphate <=> Hypoxanthine + alpha D Ribose 1 phosphate | cytosol | 2.4.2.1 | PNP1 [YLR209C] | -
purine nucleoside phosphorylase Deoxyinosine | Deoxyinosine + Phosphate <=> 2 Deoxy D ribose 1 phosphate + Hypoxanthine | cytosol | 2.4.2.1 | PNP1 [YLR209C] | -
purine nucleoside phosphorylase Deoxyadenosine | Deoxyadenosine + Phosphate <=> 2 Deoxy D ribose 1 phosphate + Adenine | cytosol | 2.4.2.1 | PNP1 [YLR209C] | -
purine nucleoside phosphorylase Deoxyguanosine | Deoxyguanosine + Phosphate <=> 2 Deoxy D ribose 1 phosphate + Guanine | cytosol | 2.4.2.1 | PNP1 [YLR209C] | -
guanine deaminase | Guanine + H + H2O => Ammonium + Xanthine | cytosol | 3.5.4.3 | GUD1 [YDL238C] | -
purine nucleoside phosphorylase Xanthosine | Phosphate + Xanthosine <=> alpha D Ribose 1 phosphate + Xanthine | cytosol | 2.4.2.1 | PNP1 [YLR209C] | -
purine nucleoside phosphorylase Adenosine | Adenosine + Phosphate <=> Adenine + alpha D Ribose 1 phosphate | cytosol | 2.4.2.1 | PNP1 [YLR209C] | -
adenine phosphoribosyltransferase | Adenine + 5 Phospho alpha D ribose 1 diphosphate => AMP + Diphosphate | cytosol | 2.4.2.7 | APT1 [YML022W] or APT2 [YDR441C] | -
purine nucleoside phosphorylase Guanosine | Guanosine + Phosphate <=> Guanine + alpha D Ribose 1 phosphate | cytosol | 2.4.2.1 | PNP1 [YLR209C] | -
guanine phosphoribosyltransferase | Guanine + 5 Phospho alpha D ribose 1 diphosphate => GMP + Diphosphate | cytosol | 2.4.2.8 | HPT1 [YDR399W] | -
5 nucleotidase GMP | GMP + H2O => Guanosine + Phosphate | cytosol | 3.1.3.5 | - | -
gnnuc | Guanosine + H2O => Guanine + D Ribose | cytosol | 3.2.2.1, 3.2.2.8 | URH1 [YDR400W] | -
guanosine kinase | ATP + Guanosine => ADP + GMP + H | cytosol | 2.7.1.73 | - | -
pyrimidine nucleoside phosphorylase uracil | Phosphate + Uridine <=> alpha D Ribose 1 phosphate + Uracil | cytosol | 2.4.2.2 | - | -
xanthine phosphoribosyltransferase | 5 Phospho alpha D ribose 1 diphosphate + Xanthine => Diphosphate + Xanthosine 5 phosphate | cytosol | 2.4.2.22 | XPT1 [YJR133W] | -
5 nucleotidase XMP | H2O + Xanthosine 5 phosphate => Phosphate + Xanthosine | cytosol | 3.1.3.5 | - | -
ATP diphosphohydrolase | ATP + 2 H2O => AMP + 2 H + 2 Phosphate | cytosol | 3.6.1.5 | YND1 [YER005W] | -
ATP maintenance requirement | ATP + H2O => ADP + H + Phosphate | cytosol | 3.6.1.15, 3.6.1.3, 3.6.1.5 | - | -
CMP nucleosidase | CMP + H2O => Cytosine + alpha D Ribose 5 phosphate | cytosol | 3.2.2.10 | - | -
cytidylate kinase CMP | ATP + CMP <=> ADP + CDP | cytosol | 2.7.4.14 | - | -
nucleoside diphosphate kinase ATPCDP | ATP + CDP <=> ADP + CTP | cytosol | 2.7.4.6 | YNK1 [YKL067W] | -
ribonucleoside triphosphate reductase CTP | CTP + Reduced thioredoxin => dCTP + H2O + Oxidized thioredoxin | cytosol | 1.17.4.2 | TRX2 [YGR209C] or TRX1 [YLR043C] | -
dCTP deaminase | dCTP + H + H2O => dUTP + Ammonium | cytosol | 3.5.4.13 | DCD1 [YHR144C] | -
nucleoside diphosphate kinase ATPdUDP | ATP + dUDP <=> ADP + dUTP | cytosol | 2.7.4.6 | YNK1 [YKL067W] | -
nucleoside diphosphate kinase ATPdCDP | ATP + dCDP <=> ADP + dCTP | cytosol | 2.7.4.6 | YNK1 [YKL067W] | -
ribonucleoside diphosphate reductase CDP | CDP + Reduced thioredoxin => dCDP + H2O + Oxidized thioredoxin | cytosol | 1.17.4.1 | ((RNR1 [YER070W] and RNR2 [YJL026W]) and TRX1 [YLR043C]) or ((RNR1 [YER070W] and RNR2 [YJL026W]) and TRX2 [YGR209C]) | -
cytidylate kinase dCMP | ATP + dCMP <=> ADP + dCDP | cytosol | 2.7.4.14 | - | -
deoxyadenylate kinase | ATP + dAMP <=> ADP + dADP | cytosol | 2.7.4.11 | - | -
nucleoside diphosphate kinase ATPdADP | ATP + dADP <=> ADP + dATP | cytosol | 2.7.4.6 | YNK1 [YKL067W] | -
dTMP kinase | ATP + dTMP <=> ADP + dTDP | cytosol | 2.7.4.9 | CDC8 [YJR057W] | -
nucleoside diphosphate kinase ATPdTDP | ATP + dTDP <=> ADP + dTTP | cytosol | 2.7.4.6 | YNK1 [YKL067W] | -
GTP diphosphohydrolase | GTP + 2 H2O => GMP + 2 H + 2 Phosphate | cytosol | 3.6.1.5 | YND1 [YER005W] | -
nucleoside diphosphatase ADP | ADP + H2O => AMP + H + Phosphate | cytosol | 3.6.1.6 | YND1 [YER005W] | -
nucleoside diphosphatase GDP | GDP + H2O => GMP + H + Phosphate | cytosol | 3.6.1.6 | YND1 [YER005W] | -
nucleoside diphosphatase GDP Golgi | GDP + H2O => GMP + H + Phosphate | Golgi_Apparatus | 3.6.1.6 | GDA1 [YEL042W] | -
nucleoside diphosphatase UDP | H2O + UDP => H + Phosphate + UMP | cytosol | 3.6.1.6 | YND1 [YER005W] | -
5 nucleotidase UMP | H2O + UMP => Phosphate + Uridine | cytosol | 3.1.3.5 | SDT1 [YGL224C] | -
UMP kinase | ATP + UMP <=> ADP + UDP | cytosol | 2.7.4.14 | URA6 [YKL024C] | -
nucleoside diphosphate kinase ATPGDP | ATP + GDP <=> ADP + GTP | cytosol | 2.7.4.6 | YNK1 [YKL067W] | -
nucleoside diphosphate kinase ATPUDP | ATP + UDP <=> ADP + UTP | cytosol | 2.7.4.6 | YNK1 [YKL067W] | -
ribonucleoside triphosphate reductase UTP | Reduced thioredoxin + UTP => dUTP + H2O + Oxidized thioredoxin | cytosol | 1.17.4.2 | TRX1 [YLR043C] or TRX2 [YGR209C] | -
UTP diphosphohydrolase | 2 H2O + UTP => 2 H + 2 Phosphate + UMP | cytosol | 3.6.1.5 | YND1 [YER005W] | -
5 nucleotidase dUMP | dUMP + H2O => Deoxyuridine + Phosphate | cytosol | 3.1.3.5 | - | -
5 nucleotidase dCMP | dCMP + H2O => Deoxycytidine + Phosphate | cytosol | 3.1.3.5 | - | -
deoxycytidine deaminase | Deoxycytidine + H + H2O => Deoxyuridine + Ammonium | cytosol | 3.5.4.14 | CDD1 [YLR245C] | -
5 nucleotidase CMP | CMP + H2O => Cytidine + Phosphate | cytosol | 3.1.3.5 | SDT1 [YGL224C] | -
cytidine kinase GTP | Cytidine + GTP => CMP + GDP + H | cytosol | 2.7.1.213, 2.7.1.48 | URK1 [YNR012W] | -
5 nucleotidase dTMP | dTMP + H2O => Phosphate + Thymidine | cytosol | 3.1.3.5 | - | -
5 nucleotidase dAMP | dAMP + H2O => Deoxyadenosine + Phosphate | cytosol | 3.1.3.5 | - | -
Deoxyadenosine deaminase | Deoxyadenosine + H + H2O => Deoxyinosine + Ammonium | cytosol | 3.5.4.4 | AAH1 [YNL141W] | -
5 nucleotidase AMP | AMP + H2O => Adenosine + Phosphate | cytosol | 3.1.3.5 | - | -
Adenosine deaminase | Adenosine + H + H2O => Inosine + Ammonium | cytosol | 3.5.4.4 | AAH1 [YNL141W] | -
adenosine kinase | Adenosine + ATP => ADP + AMP + H | cytosol | 2.7.1.20 | ADO1 [YJR105W] | -
adenosine hydrolase | Adenosine + H2O => Adenine + D Ribose | cytosol | 3.2.2.8 | URH1 [YDR400W] | -
nucleoside triphosphatase GTP | GTP + H2O => GDP + H + Phosphate | cytosol | 3.6.1.15 | - | -
ribonucleoside diphosphate reductase ADP | ADP + Reduced thioredoxin => dADP + H2O + Oxidized thioredoxin | cytosol | 1.17.4.1 | ((RNR3 [YIL066C] and RNR2 [YJL026W]) and TRX1 [YLR043C]) or ((RNR3 [YIL066C] and RNR2 [YJL026W]) and TRX2 [YGR209C]) or ((RNR1 [YER070W] and RNR2 [YJL026W]) and TRX1 [YLR043C]) or ((RNR1 [YER070W] and RNR2 [YJL026W]) and TRX2 [YGR209C]) | -
ribonucleoside diphosphate reductase nuclear | ADP + Reduced thioredoxin => dADP + H2O + Oxidized thioredoxin | nucleus | 1.17.4.1 | ((RNR4 [YGR180C] and RNR3 [YIL066C]) and TRX1 [YLR043C]) or ((RNR4 [YGR180C] and RNR3 [YIL066C]) and TRX2 [YGR209C]) or ((RNR1 [YER070W] and RNR4 [YGR180C]) and TRX1 [YLR043C]) or ((RNR1 [YER070W] and RNR4 [YGR180C]) and TRX2 [YGR209C]) | -
ribonucleoside diphosphate reductase GDP | GDP + Reduced thioredoxin => dGDP + H2O + Oxidized thioredoxin | cytosol | 1.17.4.1 | ((RNR1 [YER070W] and RNR2 [YJL026W]) and TRX1 [YLR043C]) or ((RNR1 [YER070W] and RNR2 [YJL026W]) and TRX2 [YGR209C]) | -
nucleoside diphosphatase dGDP | dGDP + H2O => dGMP + H + Phosphate | cytosol | 3.6.1.6 | - | -
5 nucleotidase dGMP | dGMP + H2O => Deoxyguanosine + Phosphate | cytosol | 3.1.3.5 | - | -
nucleoside diphosphate kinase ATPdGDP | ATP + dGDP <=> ADP + dGTP | cytosol | 2.7.4.6 | YNK1 [YKL067W] | -
nucleoside triphosphatase dGTP | dGTP + H2O => dGDP + H + Phosphate | cytosol | 3.6.1.15 | - | -
ribonucleoside diphosphate reductase GDP nuclear | GDP + Reduced thioredoxin => dGDP + H2O + Oxidized thioredoxin | nucleus | 1.17.4.1 | ((RNR1 [YER070W] and RNR4 [YGR180C]) and TRX1 [YLR043C]) or ((RNR1 [YER070W] and RNR4 [YGR180C]) and TRX2 [YGR209C]) | -
ribonucleoside diphosphate reductase CDP nuclear | CDP + Reduced thioredoxin => dCDP + H2O + Oxidized thioredoxin | nucleus | 1.17.4.1 | ((RNR1 [YER070W] and RNR4 [YGR180C]) and TRX1 [YLR043C]) or ((RNR1 [YER070W] and RNR4 [YGR180C]) and TRX2 [YGR209C]) | -
ribonucleoside diphosphate reductase UDP | Reduced thioredoxin + UDP => dUDP + H2O + Oxidized thioredoxin | cytosol | 1.17.4.1 | ((RNR1 [YER070W] and RNR2 [YJL026W]) and TRX1 [YLR043C]) or ((RNR1 [YER070W] and RNR2 [YJL026W]) and TRX2 [YGR209C]) | -
uridylate kinase dUMP | ATP + dUMP <=> ADP + dUDP | cytosol | 2.7.4.13, 2.7.4.4, 2.7.4.9 | URA6 [YKL024C] | -
ribonucleoside diphosphate reductase UDP nuclear | Reduced thioredoxin + UDP => dUDP + H2O + Oxidized thioredoxin | nucleus | 1.17.4.1 | ((RNR1 [YER070W] and RNR4 [YGR180C]) and TRX1 [YLR043C]) or ((RNR1 [YER070W] and RNR4 [YGR180C]) and TRX2 [YGR209C]) | -
uridylate kinase dUMP nuclear | ATP + dUMP <=> ADP + dUDP | nucleus | 2.7.4.13, 2.7.4.4, 2.7.4.9 | URA6 [YKL024C] | -
ribonucleoside triphosphate reductase ATP | ATP + Reduced thioredoxin => dATP + H2O + Oxidized thioredoxin | cytosol | 1.17.4.2 | TRX1 [YLR043C] or TRX2 [YGR209C] | -
ribonucleoside triphosphate reductase GTP | GTP + Reduced thioredoxin => dGTP + H2O + Oxidized thioredoxin | cytosol | 1.17.4.2 | TRX1 [YLR043C] or TRX2 [YGR209C] | -
UMP kinase nuclear | ATP + UMP <=> ADP + UDP | nucleus | 2.7.4.14, 2.7.4.22, 2.7.4.4 | URA6 [YKL024C] | -
adentylate kinase ITP | AMP + ITP <=> ADP + IDP | cytosol | - | ADK1 [YDR226W] | -
nucleoside diphosphate kinase ATPIDP | ATP + IDP <=> ADP + ITP | cytosol | 2.7.4.6 | YNK1 [YKL067W] | -

Genes: AAH1, ADK1, ADK2, ADO1, URH1, APT1, APT2, AMD1, YBR284W, YJL070C, YND1, URK1, DCD1, CDD1, CDC8, GUD1, HPT1, GDA1, YNK1, ISN1, SDT1, PNP1, RNR3, RNR2, TRX1, TRX2, RNR1, RNR4, URA6, XPT1